One subsystem of Path2Models BMID000000140566, a genome-scale metabolic model of Bos taurus: 38 reactions and 79 genes.
The model assigns no subsystems; reactions are grouped by the KEGG pathway of their KEGG reaction, so a group may be only a fragment of its pathway. Arrows are two-way because the pipeline did not curate directions.

- succinate(2-) + Ubiquinone <=> Ubiquinol + fumarate(2-) in the intracellular. Succinate:ubiquinone oxidoreductase (EC 1.3.5.1), encoded by SDHA or SDHD or SDHB or SDHC.
- H2O + fumarate(2-) <=> (S)-malate in the intracellular. (S)-malate hydro-lyase (fumarate-forming) (EC 4.2.1.2), encoded by FH or MetaCyc_520260_MONOMER.
- H(+) + NADH(2-) + oxaloacetate <=> NAD(+) + (S)-malate in the intracellular. (S)-malate:NAD+ oxidoreductase (EC 1.1.1.299, 1.1.1.37, 1.1.1.38), encoded by MDH2 or MDH1 or MetaCyc_281306_MONOMER or MetaCyc_535182_MONOMER.
- NAD(+) + (S)-malate <=> NADH(2-) + CO(2) + pyruvate in the intracellular. (S)-malate:NAD+ oxidoreductase (decarboxylating) (EC 1.1.1.38, 1.1.1.39, 1.1.1.40, 4.1.1.3), encoded by ME2 or ME3 or ME1 or MetaCyc_507817_MONOMER.
- H(+) + H(+) + pyruvate + Thiamine diphosphate <=> CO(2) + 2-Hydroxyethyl-ThPP in the intracellular. pyruvate:thiamin diphosphate acetaldehydetransferase (decarboxylating) (EC 1.2.4.1, 2.2.1.6, 4.1.1.1), encoded by PDHA1 or PDHB or PDHA2.
- H(+) + [Dihydrolipoyllysine-residue acetyltransferase] S-acetyldihydrolipoyllysine + Thiamine diphosphate <=> 2-Hydroxyethyl-ThPP + Enzyme N6-(lipoyl)lysine in the intracellular. R03270 (EC 1.2.4.1), encoded by PDHA1 or PDHB or PDHA2.
- H(+) + NADH(2-) + Enzyme N6-(lipoyl)lysine <=> dihydrolipoylprotein + NAD(+) in the intracellular. enzyme N6-(dihydrolipoyl)lysine:NAD+ oxidoreductase (EC 1.8.1.4), encoded by DLD or DLST or OGDHL or OGDH.
- dihydrolipoylprotein + acetyl-CoA(4-) <=> CoA + [Dihydrolipoyllysine-residue acetyltransferase] S-acetyldihydrolipoyllysine in the intracellular. acetyl-CoA:enzyme N6-(dihydrolipoyl)lysine S-acetyltransferase (EC 2.3.1.12), encoded by DLAT.
- H2O + acetaldehyde + NAD(+) <=> 2 H(+) + NADH(2-) + acetate in the intracellular. Acetaldehyde:NAD+ oxidoreductase (EC 1.17.1.4, 1.2.1.18, 1.2.1.19, 1.2.1.21, 1.2.1.22, 1.2.1.24, 1.2.1.28, 1.2.1.3, 1.2.1.31, 1.2.1.32, 1.2.1.36, 1.2.1.39, 1.2.1.41, 1.2.1.46, 1.2.1.47, 1.2.1.48, 1.2.1.5, 1.2.1.69, 1.2.1.8, 1.5.1.12), encoded by ALDH1B1 or ALDH7A1 or ALDH2 or ALDH3A2 or ALDH9A1 or ALDH3A1 or ALDH1A3 or LOC508879 or ALDH3B1 or MetaCyc_508629_MONOMER or MetaCyc_281618_MONOMER or MetaCyc_507477_MONOMER or MetaCyc_537539_MONOMER.
- H2O + NADP(+) + acetaldehyde <=> 2 H(+) + acetate + NADPH in the intracellular. Acetaldehyde:NADP+ oxidoreductase (EC 1.2.1.3, 1.2.1.4, 1.2.1.5), encoded by ALDH3A1 or ALDH1A3 or LOC508879 or ALDH3B1 or ALDH1B1 or ALDH7A1 or ALDH2 or ALDH3A2 or ALDH9A1.
- H2O + acetyl-CoA(4-) <=> H(+) + CoA + acetate in the intracellular. Acetyl-CoA hydrolase (EC 3.1.2.1), encoded by ACOT12 or MetaCyc_525155_MONOMER.
- H(+) + acetate + ATP <=> diphosphate(3-) + acetyl AMP in the intracellular. ATP:acetate adenylyltransferase (EC 6.2.1.1), encoded by ACSS1 or ACSS2.
- H(+) + AMP + acetyl-CoA(4-) <=> CoA + acetyl AMP in the intracellular. acetyl adenylate:CoA acetyltransferase (EC 6.2.1.1), encoded by ACSS1 or ACSS2.
- H2O + acetyl phosphate(2-) <=> H(+) + acetate + phosphate in the intracellular. Acetyl phosphate phosphohydrolase (EC 3.6.1.7), encoded by ACYP1 or ACYP2.
- CoA + acetate + ATP <=> acetyl-CoA(4-) + ADP + phosphate in the intracellular. Acetate:CoA ligase (ADP-forming) (EC 6.2.1.13), encoded by ACSS1 or ACSS2.
- CoA + acetoacetyl-CoA(4-) <=> 2 acetyl-CoA(4-) in the intracellular. Acetyl-CoA:acetyl-CoA C-acetyltransferase (EC 2.3.1.16, 2.3.1.9), encoded by ACAT1 or ACAT2.
- H(+) + malonyl-CoA(5-) + ADP + phosphate <=> acetyl-CoA(4-) + ATP + bicarbonate in the intracellular. Acetyl-CoA:carbon-dioxide ligase (ADP-forming) (EC 6.4.1.2), encoded by ACACA or ACACB.
- pyruvate + ATP + bicarbonate <=> H(+) + oxaloacetate + ADP + phosphate in the intracellular. Pyruvate:carbon-dioxide ligase (ADP-forming) (EC 6.4.1.1), encoded by PC or MetaCyc_338471_MONOMER.
- H(+) + oxaloacetate + GTP <=> CO(2) + GDP(2-) + phosphoenolpyruvate in the intracellular. GTP:oxaloacetate carboxy-lyase (adding GTP;phosphoenolpyruvate-forming) (EC 4.1.1.32), encoded by PCK1 or PCK2 or MetaCyc_282855_MONOMER or MetaCyc_282856_MONOMER.
- H(+) + CO(2) + phosphoenolpyruvate + IDP <=> ITP(3-) + oxaloacetate in the intracellular. ITP:oxaloacetate carboxy-lyase (adding ITP; phosphoenolpyruvate-forming) (EC 4.1.1.32, 4.1.1.49), encoded by PCK1 or PCK2.
- pyruvate + (S)-malate <=> (S)-lactate + oxaloacetate in the intracellular. (S)-Lactate:oxaloacetate oxidoreductase (EC 1.1.99.7), encoded by LDHA or LDHB or LDHAL6B.
- H(+) + NADH(2-) + pyruvate <=> (S)-lactate + NAD(+) in the intracellular. (S)-Lactate:NAD+ oxidoreductase (EC 1.1.1.27), encoded by LDHA or LDHB or LDHAL6B or MetaCyc_281274_MONOMER or MetaCyc_509519_MONOMER or MetaCyc_281275_MONOMER.
- 2 H(+) + pyruvate + 2 ferrocytochrome c <=> (S)-lactate + 2 ferricytochrome c in the intracellular. (S)-Lactate:ferricytochrome-c 2-oxidoreductase (EC 1.1.2.3), encoded by LDHA or LDHB or LDHAL6B.
- 2 H(+) + pyruvate + 2 ferrocytochrome c <=> 2 ferricytochrome c + (R)-lactate in the intracellular. (R)-Lactate:ferricytochrome-c 2-oxidoreductase (EC 1.1.2.4), encoded by LDHD.
- H(+) + (R)-lactate + glutathione <=> (R)-S-lactoylglutathionate(1-) + H2O in the intracellular. (R)-S-Lactoylglutathione hydrolase (EC 3.1.2.6), encoded by HAGH or HAGHL or MetaCyc_509274_MONOMER.
- methylglyoxal + glutathione <=> (R)-S-lactoylglutathionate(1-) in the intracellular. (R)-S-Lactoylglutathione methylglyoxal-lyase (isomerizing) (EC 4.4.1.5), encoded by GLO1 or MetaCyc_540335_MONOMER.
- H(+) + NADH(2-) + pyruvate <=> (R)-lactate + NAD(+) in the intracellular. (R)-Lactate:NAD+ oxidoreductase (EC 1.1.1.28), encoded by MetaCyc_510284_MONOMER.
- H(+) + NADH(2-) + methylglyoxal <=> NAD(+) + (R)-lactaldehyde in the intracellular. (R)-Lactaldehyde:NAD+ oxidoreductase (EC 1.1.1.21, 1.1.1.78, 1.1.1.79), encoded by GRHPR.
- H2O + (S)-lactaldehyde + NAD(+) <=> 2 H(+) + NADH(2-) + (S)-lactate in the intracellular. (S)-lactaldehyde:NAD+ oxidoreductase (EC 1.2.1.-, 1.2.1.21, 1.2.1.22), no gene assigned.
- CO(2) + ADP + phosphoenolpyruvate <=> ATP + oxaloacetate in the intracellular. ATP:oxaloacetate carboxy-lyase (transphosphorylating;phosphoenolpyruvate-forming) (EC 4.1.1.49), encoded by PCK1 or PCK2.
- H(+) + oxaloacetate + phosphate <=> CO(2) + H2O + phosphoenolpyruvate in the intracellular. phosphate:oxaloacetate carboxy-lyase (adding phosphate;phosphoenolpyruvate-forming) (EC 4.1.1.31), encoded by PCK1 or PCK2.
- CO(2) + pyruvate + NADPH <=> NADP(+) + (S)-malate in the intracellular. (S)-Malate:NADP+ oxidoreductase(oxaloacetate-decarboxylating) (EC 1.1.1.38, 1.1.1.39, 1.1.1.40, 4.1.1.3), encoded by ME3 or ME1 or MetaCyc_525813_MONOMER or MetaCyc_540985_MONOMER.
- H(+) + CO(2) + reduced ferredoxin + acetyl-CoA(4-) <=> CoA + oxidized ferredoxin + pyruvate in the intracellular. pyruvate:ferredoxin 2-oxidoreductase (CoA-acetylating) (EC 1.2.7.-, 1.2.7.1), encoded by PDHA1 or DLAT or PDHX or DLD or PDHB or PDHA2.
- pyruvate + ATP <=> H(+) + ADP + phosphoenolpyruvate in the intracellular. ATP:pyruvate 2-O-phosphotransferase (EC 2.7.1.40), encoded by PKM or PKLR or NME1 or NME6 or NME3 or NME7 or NME2 or NME5 or NME4 or MetaCyc_512571_MONOMER or MetaCyc_539579_MONOMER.
- pyruvate + ribonucleoside triphosphate <=> ribonucleoside diphosphate + phosphoenolpyruvate in the intracellular. NTP:pyruvate O2-phosphotransferase (EC 2.7.1.40), encoded by PKM or PKLR.
- H2O + pyruvate + ATP <=> 2 H(+) + AMP + phosphoenolpyruvate + phosphate in the intracellular. ATP:pyruvate,water phosphotransferase (EC 2.7.9.2), encoded by PKM or PKLR.
- CoA + pyruvate <=> acetyl-CoA(4-) + formate in the intracellular. Acetyl-CoA:formate C-acetyltransferase (EC 1.97.1.4, 2.3.1.54), encoded by PDHA1 or DLAT or PDHX or DLD or PDHB or PDHA2.
- H(+) + oxaloacetate <=> CO(2) + pyruvate in the intracellular. oxaloacetate carboxy-lyase (pyruvate-forming) (EC 1.1.1.38, 1.1.1.40, 4.1.1.-, 4.1.1.3), encoded by PC.

Subsystem: Pyruvate metabolism